One subsystem of allOutput (diCenzo-GC/S_meliloti_pSymA_swapping), a genome-scale metabolic model of an organism or community that the file does not name: 11 reactions and 12 genes.
The model file names no subsystems; reactions are grouped by the subsystem or pathway that their identifiers have in BiGG, VMH, KEGG or MetaCyc, so a group may be only a fragment of its pathway.

- NADP + Pantoate <-> NADPH + H+ + 2-Dehydropantoate in the cytosol. Pantoate NADP 2 oxidoreductase (EC 1.1.1.169), encoded by Annotated_BL225C.CDS.9019.
- 5-10-Methylenetetrahydrofolate + H2O + 3-Methyl-2-oxobutanoate <-> Tetrahydrofolate + 2-Dehydropantoate in the cytosol. 5,10-Methylenetetrahydrofolate:3-methyl-2-oxobutanoate (EC 2.1.2.11), encoded by (Annotated_BL225C.CDS.9115 or Annotated_BL225C.CDS.12818) or (Annotated_BL225C.CDS.11398 or Annotated_BL225C.CDS.11397).
- NADPH + H+ + ALCTT <-> NADP + 2,3-Dihydroxy-isovalerate in the cytosol. 2,3-Dihydroxy-3-methylbutanoate:NADP+ oxidoreductase (isomerizing) (EC 1.1.1.86), encoded by Annotated_BL225C.CDS.9019.
- 2,3-Dihydroxy-isovalerate -> H2O + 3-Methyl-2-oxobutanoate in the cytosol. 2,3-Dihydroxy-3-methylbutanoate hydro-lyase (EC 4.2.1.9), encoded by Annotated_BL225C.CDS.10350 or Annotated_BL225C.CDS.9790.
- CoA + apo-ACP <-> ACP + Adenosine 3-5-bisphosphate in the cytosol. CoA:apo-[acyl-carrier-protein] pantetheinephosphotransferase (EC 2.7.8.-, 2.7.8.7), encoded by Annotated_BL225C.CDS.7835.
- PAN + ATP <-> ADP + 4-phosphopantothenate in the cytosol. ATP:pantothenate 4'-phosphotransferase (EC 2.7.1.33), encoded by Annotated_BL225C.CDS.10291.
- L-Cysteine + CTP + 4-phosphopantothenate -> PPi + CMP + (R)-4'-Phosphopantothenoyl-L-cysteine in the cytosol. phosphopantothenate-cysteine ligase (EC 6.3.2.5), encoded by Annotated_BL225C.CDS.10600.
- H+ + (R)-4'-Phosphopantothenoyl-L-cysteine -> CO2 + Phosphopantetheine in the cytosol. N-[(R)-4'-Phosphopantothenoyl]-L-cysteine carboxy-lyase (EC 4.1.1.36), encoded by Annotated_BL225C.CDS.10600 and Annotated_BL225C.CDS.10600.
- ATP + Phosphopantetheine <-> PPi + Dephospho-CoA in the cytosol. ATP:pantetheine-4'-phosphate adenylyltransferase (EC 2.7.7.3), encoded by Annotated_BL225C.CDS.8393.
- ATP + Dephospho-CoA -> CoA + ADP in the cytosol. ATP:dephospho-CoA 3'-phosphotransferase (EC 2.7.1.24), encoded by Annotated_BL225C.CDS.10246.
- ATP + L-Cysteine + 4-phosphopantothenate -> PPi + AMP + (R)-4'-Phosphopantothenoyl-L-cysteine in the cytosol. 4 Phosphopantothenate L cysteine ligase (EC 6.3.2.5, 6.3.2.51), encoded by Annotated_BL225C.CDS.10600.

Subsystem: Pantothenate and CoA biosynthesis